A KEGG organism pathway
Organism: Psychromonas sp. CNPT3 (Prokaryotes > Bacteria > other Gammaproteobacteria > Psychromonas) (part 2 of 2)
Derived from the reference map by orthology, which does not show that the pathway is active here.

Reaction sequence 19:
Step 5: (R)-Pantoate + beta-Alanine <=> Pantothenate. ATP + (R)-Pantoate + beta-Alanine <=> AMP + Diphosphate + Pantothenate (R02473, EC 6.3.2.1). Catalysed by pantoate--beta-alanine ligase: PCNPT3_10825.

Reaction sequence 20 (genes listed for only part of it):
Step 1: Dimethylallyl diphosphate + Isopentenyl diphosphate <=> Geranyl diphosphate. Dimethylallyl diphosphate + Isopentenyl diphosphate <=> Diphosphate + Geranyl diphosphate (R01658, EC 2.5.1.1). Catalysed by farnesyl diphosphate synthase: PCNPT3_08075.
Step 2: Geranyl diphosphate + Isopentenyl diphosphate <=> trans,trans-Farnesyl diphosphate. Geranyl diphosphate + Isopentenyl diphosphate <=> Diphosphate + trans,trans-Farnesyl diphosphate (R02003, EC 2.5.1.10). Catalysed by farnesyl diphosphate synthase: PCNPT3_08075.
Step 3: trans,trans-Farnesyl diphosphate + Isopentenyl diphosphate <=> Geranylgeranyl diphosphate. Reaction R02061. No gene is listed for this step.

Further reactions:
  3-Oxo-OPC8-CoA <=> OPC6-CoA. OPC6-CoA + Acetyl-CoA <=> CoA + 3-Oxo-OPC8-CoA (R07891, EC 2.3.1.16). Catalysed by acetyl-CoA acyltransferase: PCNPT3_06865.
  3-Oxo-OPC6-CoA <=> OPC4-CoA. OPC4-CoA + Acetyl-CoA <=> CoA + 3-Oxo-OPC6-CoA (R07895, EC 2.3.1.16). Catalysed by acetyl-CoA acyltransferase: PCNPT3_06865.
  3-Oxo-OPC4-CoA <=> (+)-7-Isojasmonic acid CoA. (+)-7-Isojasmonic acid CoA + Acetyl-CoA <=> CoA + 3-Oxo-OPC4-CoA (R07899, EC 2.3.1.16). Catalysed by acetyl-CoA acyltransferase: PCNPT3_06865.
  Acetyl-CoA <=> Acetoacetyl-CoA. 2 Acetyl-CoA <=> CoA + Acetoacetyl-CoA (R00238, EC 2.3.1.16). Catalysed by acetyl-CoA acyltransferase: PCNPT3_06865.
  trans-Anhydromevalonate 5-phosphate <=> Isopentenyl phosphate. trans-Anhydromevalonate 5-phosphate <=> Isopentenyl phosphate + CO2 (R12895, EC 4.1.1.126). Catalysed by flavin prenyltransferase: PCNPT3_10905.
  2-Phosphoglycolate <=> Glycolate. 2-Phosphoglycolate + H2O <=> Glycolate + Orthophosphate (R01334, EC 3.1.3.18). Catalysed by phosphoglycolate phosphatase: PCNPT3_04400, PCNPT3_05255, PCNPT3_12680.
  Glyoxylate + L-Glutamate <=> 2-Oxoglutarate + Glycine. Glycine + 2-Oxoglutarate <=> Glyoxylate + L-Glutamate (R00372, EC 2.6.1.-). Catalysed by 2-aminoadipate transaminase: PCNPT3_02870.
  Glycine <=> L-Serine. 5,10-Methylenetetrahydrofolate + Glycine + H2O <=> Tetrahydrofolate + L-Serine (R00945, EC 2.1.2.1). Catalysed by glycine hydroxymethyltransferase: PCNPT3_04415.
  Glycine <=> Ammonia. Glycine + Tetrahydrofolate + NAD+ <=> 5,10-Methylenetetrahydrofolate + Ammonia + CO2 + NADH + H+ (R01221, EC 1.4.1.27). Catalysed by dihydrolipoyl dehydrogenase: PCNPT3_01445, PCNPT3_03215.
  D-Fructose 6-phosphate <=> D-Mannose 6-phosphate. D-Mannose 6-phosphate <=> D-Fructose 6-phosphate (R00772, EC 5.3.1.8). Catalysed by mannose-6-phosphate isomerase: PCNPT3_00970.
  Anthraniloyl-CoA <=> 2-Methylquinolin-4-ol. Anthraniloyl-CoA + 2 Malonyl-CoA <=> 2-Methylquinolin-4-ol + 3 CO2 + 3 CoA (R12049, EC 2.3.1.-). Catalysed by acyl carrier protein: PCNPT3_00120, PCNPT3_00125, PCNPT3_04085, PCNPT3_12600.
  Indoleglycerol phosphate <=> Indole. Indoleglycerol phosphate <=> Indole + D-Glyceraldehyde 3-phosphate (R02340, EC 4.2.1.20). Catalysed by tryptophan synthase alpha chain: PCNPT3_03915; tryptophan synthase beta chain: PCNPT3_03920.
  L-Methionine <=> S-Adenosyl-L-methionine. Orthophosphate + Diphosphate + S-Adenosyl-L-methionine <=> ATP + L-Methionine + H2O (R00177, EC 2.5.1.6). Catalysed by S-adenosylmethionine synthetase: PCNPT3_01800.
  Prephenate <=> L-Arogenate. Oxaloacetate + L-Arogenate <=> L-Aspartate + Prephenate (R01731, EC 2.6.1.57). Catalysed by aromatic-amino-acid transaminase: PCNPT3_05960.
  L-Ornithine <=> D-Ornithine (R00672, EC 5.1.1.12). Catalysed by ornithine racemase: PCNPT3_05545.
  L-Arogenate <=> L-Phenylalanine. L-Arogenate <=> L-Phenylalanine + H2O + CO2 (R00691, EC 4.2.1.51). Catalysed by prephenate dehydratase: PCNPT3_02825.
  L-Glutamate + L-Cysteine => gamma-L-Glutamyl-L-cysteine. ATP + L-Glutamate + L-Cysteine <=> ADP + Orthophosphate + gamma-L-Glutamyl-L-cysteine (R00894, EC 6.3.2.2). Catalysed by glutamate---cysteine ligase: PCNPT3_11790.
  trans,trans-Farnesyl diphosphate <=> di-trans,poly-cis-Undecaprenyl diphosphate. trans,trans-Farnesyl diphosphate + 8 Isopentenyl diphosphate <=> di-trans,poly-cis-Undecaprenyl diphosphate + 8 Diphosphate (R06447, EC 2.5.1.31). Catalysed by undecaprenyl diphosphate synthase: PCNPT3_10225.
  trans,trans-Farnesyl diphosphate <=> all-trans-Octaprenyl diphosphate. trans,trans-Farnesyl diphosphate + 5 Isopentenyl diphosphate <=> all-trans-Octaprenyl diphosphate + 5 Diphosphate (R09248, EC 2.5.1.90). Catalysed by octaprenyl-diphosphate synthase: PCNPT3_02240.
  Acyl-carrier protein + Malonyl-CoA <=> Malonyl-[acyl-carrier protein]. Malonyl-CoA + Acyl-carrier protein <=> CoA + Malonyl-[acyl-carrier protein] (R01626, EC 2.3.1.39). Catalysed by [acyl-carrier-protein] S-malonyltransferase: PCNPT3_04075.
  Propanoyl-CoA + Acetyl-CoA <=> 2-Methylacetoacetyl-CoA. Propanoyl-CoA + Acetyl-CoA <=> CoA + 2-Methylacetoacetyl-CoA (R00927, EC 2.3.1.16). Catalysed by acetyl-CoA acyltransferase: PCNPT3_06865.
  Malonyl-CoA <=> Dodecanoyl-[acyl-carrier protein]. Malonyl-CoA + Acetyl-CoA <=> Dodecanoyl-[acyl-carrier protein] (R11671). Catalysed by 3-oxoacyl-[acyl-carrier protein] reductase: fabG (PCNPT3_00060), PCNPT3_04080; [acyl-carrier-protein] S-malonyltransferase: PCNPT3_04075.
  Oxaloacetate <=> Phosphoenolpyruvate. ATP + Oxaloacetate <=> ADP + Phosphoenolpyruvate + CO2 (R00341, EC 4.1.1.49). Catalysed by phosphoenolpyruvate carboxykinase (ATP): PCNPT3_00780.
  Phosphoenolpyruvate + Glycerone <=> Pyruvate + Glycerone phosphate (R01012, EC 2.7.1.121). Catalysed by phosphoenolpyruvate---glycerone phosphotransferase subunit DhaK: PCNPT3_12330.
  Pyruvate <=> Phosphoenolpyruvate. ATP + Pyruvate + H2O <=> AMP + Phosphoenolpyruvate + Orthophosphate (R00199, EC 2.7.9.2). Catalysed by pyruvate, water dikinase: PCNPT3_07755.
  Pyruvate <=> Phosphoenolpyruvate. ATP + Pyruvate <=> ADP + Phosphoenolpyruvate (R00200, EC 2.7.1.40). Catalysed by pyruvate kinase: PCNPT3_00520, PCNPT3_05300, PCNPT3_09725.
  Pyruvate <=> Acetyl-CoA. Pyruvate + CoA + NAD+ <=> Acetyl-CoA + CO2 + NADH + H+ (R00209, EC 1.2.1.104). Catalysed by pyruvate dehydrogenase E1 component: PCNPT3_03205; dihydrolipoyl dehydrogenase: PCNPT3_01445, PCNPT3_03215; pyruvate dehydrogenase E2 component (dihydrolipoyllysine-residue acetyltransferase): PCNPT3_03210.
  4-Coumarate <=> 4-Hydroxystyrene. 4-Coumarate <=> 4-Hydroxystyrene + CO2 (R02952, EC 4.1.1.102). Catalysed by flavin prenyltransferase: PCNPT3_10905.
  L-Tyrosine <=> 3-(4-Hydroxyphenyl)pyruvate. L-Tyrosine + 2-Oxoglutarate <=> 3-(4-Hydroxyphenyl)pyruvate + L-Glutamate (R00734, EC 2.6.1.57, 2.6.1.9). Catalysed by histidinol-phosphate aminotransferase: PCNPT3_03340, PCNPT3_07385; aromatic-amino-acid transaminase: PCNPT3_05960.
  Dimethylallyl diphosphate <=> tRNA containing 6-isopentenyladenosine. Dimethylallyl diphosphate + tRNA adenine <=> Diphosphate + tRNA containing 6-isopentenyladenosine (R01122, EC 2.5.1.75). Catalysed by tRNA dimethylallyltransferase: PCNPT3_02200.
  Dimethylallyl diphosphate <=> 1-Hydroxy-2-methyl-2-butenyl 4-diphosphate. Dimethylallyl diphosphate + 2 Oxidized ferredoxin + H2O <=> 1-Hydroxy-2-methyl-2-butenyl 4-diphosphate + 2 Reduced ferredoxin + 2 H+ (R08210, EC 1.17.7.4). Catalysed by 4-hydroxy-3-methylbut-2-en-1-yl diphosphate reductase: PCNPT3_02075.
  L-Valine <=> 3-Methyl-2-oxobutanoic acid. L-Valine + Pyruvate <=> 3-Methyl-2-oxobutanoic acid + L-Alanine (R01215, EC 2.6.1.66). Catalysed by valine--pyruvate aminotransferase: avtA (PCNPT3_00030); alanine-synthesizing transaminase: PCNPT3_08170.
  2-Oxoglutarate <=> Succinyl-CoA. 2-Oxoglutarate + CoA + NAD+ <=> Succinyl-CoA + CO2 + NADH + H+ (R08549, EC 1.2.1.105). Catalysed by 2-oxoglutarate dehydrogenase E1 component: PCNPT3_05040; dihydrolipoyl dehydrogenase: PCNPT3_01445, PCNPT3_03215; 2-oxoglutarate dehydrogenase E2 component (dihydrolipoamide succinyltransferase): PCNPT3_05045.
  L-Glutamate <=> 2-Oxoglutarate. 2 L-Glutamate + NADP+ <=> L-Glutamine + 2-Oxoglutarate + NADPH + H+ (R00114, EC 1.4.1.13). Catalysed by glutamate synthase (NADPH) large chain: PCNPT3_03230; glutamate synthase (NADPH) small chain: gltD (PCNPT3_03235).
  L-Glutamate <=> L-Glutamyl 5-phosphate. ATP + L-Glutamate <=> ADP + L-Glutamyl 5-phosphate (R00239, EC 2.7.2.11). Catalysed by glutamate 5-kinase: PCNPT3_10135.
  L-Glutamate <=> N-Acetyl-L-glutamate. Acetyl-CoA + L-Glutamate <=> CoA + N-Acetyl-L-glutamate (R00259, EC 2.3.1.1). Catalysed by argininosuccinate lyase / amino-acid N-acetyltransferase: PCNPT3_01685.
  L-Glutamate + L-Aspartate 4-semialdehyde <=> 2-Oxoglutarate + L-2,4-Diaminobutanoate (R06977, EC 2.6.1.76). Catalysed by diaminobutyrate-2-oxoglutarate transaminase: PCNPT3_08240.
  Links L-2,4-Diaminobutanoate and 1,3-Diaminopropane. L-2,4-Diaminobutanoate <=> 1,3-Diaminopropane + CO2 (R07650, EC 4.1.1.86). Catalysed by L-2,4-diaminobutyrate decarboxylase: PCNPT3_08245.
  Uroporphyrinogen I <=> Coproporphyrinogen I. Uroporphyrinogen I <=> Coproporphyrinogen I + 4 CO2 (R04972, EC 4.1.1.37). Catalysed by uroporphyrinogen decarboxylase: PCNPT3_01825.
  3-Phospho-D-glycerate <=> 3-Phospho-D-glyceroyl phosphate. ATP + 3-Phospho-D-glycerate <=> ADP + 3-Phospho-D-glyceroyl phosphate (R01512, EC 2.7.2.3). Catalysed by phosphoglycerate kinase: PCNPT3_11070.
  3-Phospho-D-glycerate <=> 3-Phosphonooxypyruvate. 3-Phospho-D-glycerate + NAD+ <=> 3-Phosphonooxypyruvate + NADH + H+ (R01513, EC 1.1.1.95). Catalysed by D-3-phosphoglycerate dehydrogenase / 2-oxoglutarate reductase: PCNPT3_10775.
  L-Serine <=> Pyruvate. L-Serine <=> Pyruvate + Ammonia (R00220, EC 4.3.1.17, 4.3.1.19). Catalysed by L-serine dehydratase: PCNPT3_02170; threonine dehydratase: PCNPT3_07640.
  L-Serine <=> O-Phospho-L-serine. O-Phospho-L-serine + H2O <=> L-Serine + Orthophosphate (R00582, EC 3.1.3.3). Catalysed by phosphoserine phosphatase: PCNPT3_07150.
  O-Phospho-L-serine <=> 3-Phosphonooxypyruvate. O-Phospho-L-serine + 2-Oxoglutarate <=> 3-Phosphonooxypyruvate + L-Glutamate (R04173, EC 2.6.1.52). Catalysed by phosphoserine aminotransferase: PCNPT3_03335.
  2-(2'-Methylthio)ethylmalic acid <=> 3-(2'-Methylthio)ethylmalic acid (R08620, EC 4.2.1.170). Catalysed by 3-isopropylmalate/(R)-2-methylmalate dehydratase large subunit: PCNPT3_07675.
  D-Glycerate <=> 2-Phospho-D-glycerate. D-Glycerate + ATP <=> 2-Phospho-D-glycerate + ADP (R08572, EC 2.7.1.165). Catalysed by glycerate 2-kinase: PCNPT3_10930.
  2-Phospho-D-glycerate <=> Phosphoenolpyruvate. 2-Phospho-D-glycerate <=> Phosphoenolpyruvate + H2O (R00658, EC 4.2.1.11). Catalysed by enolase 1/2/3: eno (PCNPT3_10100).
  2-Phospho-D-glycerate <=> 3-Phospho-D-glycerate (R01518, EC 5.4.2.11, 5.4.2.12). Catalysed by 2,3-bisphosphoglycerate-dependent phosphoglycerate mutase: gpmA (PCNPT3_07805); 2,3-bisphosphoglycerate-independent phosphoglycerate mutase: PCNPT3_11475.
  Ammonia <=> Carbamoyl phosphate. ATP + Ammonia + HCO3- <=> ADP + Carbamoyl phosphate + H2O (R00150, EC 2.7.2.2). Catalysed by carbamate kinase: PCNPT3_02425.
  Ammonia <=> L-Glutamine. L-Glutamine + H2O <=> L-Glutamate + Ammonia (R00256, EC 6.3.5.5). Catalysed by carbamoyl-phosphate synthase large subunit: carB; carbamoyl-phosphate synthase small subunit: PCNPT3_04130.
  L-Proline <=> (S)-1-Pyrroline-5-carboxylate. L-Proline + NAD+ <=> (S)-1-Pyrroline-5-carboxylate + NADH + H+ (R01248, EC 1.5.1.2). Catalysed by pyrroline-5-carboxylate reductase: PCNPT3_01575.
  L-Proline <=> (S)-1-Pyrroline-5-carboxylate. L-Proline + NADP+ <=> (S)-1-Pyrroline-5-carboxylate + NADPH + H+ (R01251, EC 1.5.1.2). Catalysed by pyrroline-5-carboxylate reductase: PCNPT3_01575.
  L-Proline <=> (S)-1-Pyrroline-5-carboxylate. L-Proline + Quinone <=> (S)-1-Pyrroline-5-carboxylate + Hydroquinone (R01253, EC 1.5.5.2). Catalysed by RHH-type transcriptional regulator, proline utilization regulon repressor / proline dehydrogenase / delta 1-pyrroline-5-carboxylate dehydrogenase: PCNPT3_01920.
  Links Glycerol and Glycerone. Glycerol + NAD+ <=> Glycerone + NADH + H+ (R01034, EC 1.1.1.6). Catalysed by glycerol dehydrogenase: gldA (PCNPT3_12325).
  CDP-diacylglycerol <=> Phosphatidylserine. CDP-diacylglycerol + L-Serine <=> CMP + Phosphatidylserine (R01800, EC 2.7.8.8). Catalysed by CDP-diacylglycerol---serine O-phosphatidyltransferase: pssA (PCNPT3_05965).
  Phosphatidylserine <=> Phosphatidylethanolamine. Phosphatidylserine <=> Phosphatidylethanolamine + CO2 (R02055, EC 4.1.1.65). Catalysed by phosphatidylserine decarboxylase: PCNPT3_01645.
  Phosphatidate <=> CDP-diacylglycerol. CTP + Phosphatidate <=> Diphosphate + CDP-diacylglycerol (R01799, EC 2.7.7.41). Catalysed by phosphatidate cytidylyltransferase: PCNPT3_10220.
  Phosphatidate <=> 1-Acyl-sn-glycerol 3-phosphate. Phosphatidate + CoA <=> 1-Acyl-sn-glycerol 3-phosphate + Acyl-CoA (R02241, EC 2.3.1.51). Catalysed by 1-acyl-sn-glycerol-3-phosphate acyltransferase: PCNPT3_03000.
  1,2-Diacyl-sn-glycerol <=> Phosphatidate. ATP + 1,2-Diacyl-sn-glycerol <=> ADP + Phosphatidate (R02240, EC 2.7.1.107). Catalysed by diacylglycerol kinase (ATP): PCNPT3_10015.
  ADP <=> ATP. ATP + NDP <=> ADP + Nucleoside triphosphate (R00331, EC 2.7.4.6). Catalysed by nucleoside-diphosphate kinase: PCNPT3_01525.
  L-Glutamate 5-semialdehyde <=> L-Glutamyl 5-phosphate. L-Glutamate 5-semialdehyde + Orthophosphate + NADP+ <=> L-Glutamyl 5-phosphate + NADPH + H+ (R03313, EC 1.2.1.41). Catalysed by glutamate-5-semialdehyde dehydrogenase: proA (PCNPT3_10130).
  S-Adenosylmethioninamine + Putrescine <=> Spermidine. S-Adenosylmethioninamine + Putrescine <=> 5'-Methylthioadenosine + Spermidine (R01920, EC 2.5.1.16). Catalysed by spermidine synthase: PCNPT3_04195.
  L-Ornithine <=> L-Proline. L-Ornithine <=> L-Proline + Ammonia (R00671, EC 4.3.1.12). Catalysed by ornithine cyclodeaminase: PCNPT3_02815.
  sn-Glycerol 3-phosphate <=> Glycerone phosphate. sn-Glycerol 3-phosphate + NAD+ <=> Glycerone phosphate + NADH + H+ (R00842, EC 1.1.1.94). Catalysed by glycerol-3-phosphate dehydrogenase (NAD(P)+): PCNPT3_11455.
  sn-Glycerol 3-phosphate <=> Glycerone phosphate. sn-Glycerol 3-phosphate + NADP+ <=> Glycerone phosphate + NADPH + H+ (R00844, EC 1.1.1.94). Catalysed by glycerol-3-phosphate dehydrogenase (NAD(P)+): PCNPT3_11455.
  sn-Glycerol 3-phosphate <=> Glycerone phosphate. sn-Glycerol 3-phosphate + FAD <=> Glycerone phosphate + FADH2 (R00848, EC 1.1.5.3). Catalysed by glycerol-3-phosphate dehydrogenase: glpD (PCNPT3_02395).
  sn-Glycerol 3-phosphate <=> 1-Acyl-sn-glycerol 3-phosphate. Acyl phosphate + sn-Glycerol 3-phosphate <=> 1-Acyl-sn-glycerol 3-phosphate + Orthophosphate (R12241, EC 2.3.1.275). Catalysed by acyl phosphate:glycerol-3-phosphate acyltransferase: PCNPT3_12635.
  D-Ribulose 5-phosphate <=> D-Xylulose 5-phosphate (R01529, EC 5.1.3.1). Catalysed by ribulose-phosphate 3-epimerase: PCNPT3_12685.
  2-Polyprenyl-6-methoxyphenol <=> 2-Polyprenyl-6-methoxy-1,4-benzoquinone. 2-Polyprenyl-6-methoxyphenol + Oxygen <=> 2-Polyprenyl-6-methoxy-1,4-benzoquinone + H2O (R08773, EC 1.14.13.-). Catalysed by 2-octaprenyl-6-methoxyphenol hydroxylase: PCNPT3_10720.
  2-Polyprenyl-6-methoxy-1,4-benzoquinone <=> 2-Polyprenyl-3-methyl-6-methoxy-1,4-benzoquinone. 2-Polyprenyl-6-methoxy-1,4-benzoquinone + S-Adenosyl-L-methionine <=> 2-Polyprenyl-3-methyl-6-methoxy-1,4-benzoquinone + S-Adenosyl-L-homocysteine (R08774). Catalysed by demethylmenaquinone methyltransferase / 2-methoxy-6-polyprenyl-1,4-benzoquinol methylase: PCNPT3_02590.
  2-Polyprenyl-3-methyl-6-methoxy-1,4-benzoquinone <=> 2-Polyprenyl-3-methyl-5-hydroxy-6-methoxy-1,4-benzoquinone. 2-Polyprenyl-3-methyl-6-methoxy-1,4-benzoquinone + Reduced acceptor + Oxygen <=> 2-Polyprenyl-3-methyl-5-hydroxy-6-methoxy-1,4-benzoquinone + Acceptor + H2O (R08775, EC 1.14.13.-). Catalysed by 3-demethoxyubiquinol 3-hydroxylase: PCNPT3_09625.
  D-Fructose 6-phosphate <=> D-Fructose 1,6-bisphosphate. ATP + D-Fructose 6-phosphate <=> ADP + D-Fructose 1,6-bisphosphate (R00756, EC 2.7.1.11). Catalysed by 6-phosphofructokinase 1: PCNPT3_04210.
  D-Fructose 1,6-bisphosphate <=> Glycerone phosphate + D-Glyceraldehyde 3-phosphate (R01068, EC 4.1.2.13). Catalysed by fructose-bisphosphate aldolase, class I: PCNPT3_07800; fructose-bisphosphate aldolase, class II: PCNPT3_11065.
  D-Glyceraldehyde 3-phosphate <=> Glycerone phosphate (R01015, EC 5.3.1.1). Catalysed by triosephosphate isomerase (TIM): tpiA (PCNPT3_06635).
  D-Glyceraldehyde 3-phosphate <=> 3-Phospho-D-glyceroyl phosphate. D-Glyceraldehyde 3-phosphate + Orthophosphate + NAD+ <=> 3-Phospho-D-glyceroyl phosphate + NADH + H+ (R01061, EC 1.2.1.12). Catalysed by glyceraldehyde 3-phosphate dehydrogenase (phosphorylating): PCNPT3_05280.
  D-Glyceraldehyde 3-phosphate + D-Fructose 6-phosphate <=> D-Erythrose 4-phosphate + D-Xylulose 5-phosphate. D-Fructose 6-phosphate + D-Glyceraldehyde 3-phosphate <=> D-Erythrose 4-phosphate + D-Xylulose 5-phosphate (R01067, EC 2.2.1.1). Catalysed by transketolase: PCNPT3_02645, PCNPT3_10875.
  D-Glyceraldehyde 3-phosphate + Sedoheptulose 7-phosphate <=> D-Xylulose 5-phosphate + D-Ribose 5-phosphate. Sedoheptulose 7-phosphate + D-Glyceraldehyde 3-phosphate <=> D-Ribose 5-phosphate + D-Xylulose 5-phosphate (R01641, EC 2.2.1.1). Catalysed by transketolase: PCNPT3_02645, PCNPT3_10875.
  D-Ribose 5-phosphate <=> 5-Phospho-alpha-D-ribose 1-diphosphate. ATP + D-Ribose 5-phosphate <=> AMP + 5-Phospho-alpha-D-ribose 1-diphosphate (R01049, EC 2.7.6.1). Catalysed by ribose-phosphate pyrophosphokinase: PCNPT3_08890.
  D-Ribose 5-phosphate <=> D-Ribulose 5-phosphate (R01056, EC 5.3.1.6). Catalysed by ribose 5-phosphate isomerase A: PCNPT3_10770.
  D-Glyceraldehyde 3-phosphate + Sedoheptulose 7-phosphate <=> D-Erythrose 4-phosphate + D-Fructose 6-phosphate. Sedoheptulose 7-phosphate + D-Glyceraldehyde 3-phosphate <=> D-Erythrose 4-phosphate + D-Fructose 6-phosphate (R08575, EC 2.2.1.2). Catalysed by transaldolase: PCNPT3_10870.
  D-Fructose 6-phosphate <=> D-Fructose 1,6-bisphosphate. D-Fructose 1,6-bisphosphate + H2O <=> D-Fructose 6-phosphate + Orthophosphate (R00762, EC 3.1.3.11). Catalysed by fructose-1,6-bisphosphatase II: glpX (PCNPT3_12900); fructose-1,6-bisphosphatase I: PCNPT3_00725.
  L-2-Aminoadipate <=> 2-Oxoadipate. L-2-Aminoadipate + 2-Oxoglutarate <=> 2-Oxoadipate + L-Glutamate (R01939, EC 2.6.1.39). Catalysed by 2-aminoadipate transaminase: PCNPT3_02870.
  2-Oxoadipate <=> Glutaryl-CoA. 2-Oxoadipate + CoA + NAD+ <=> Glutaryl-CoA + CO2 + NADH + H+ (R01933, EC 1.2.1.-). Catalysed by dihydrolipoyl dehydrogenase: PCNPT3_01445, PCNPT3_03215; 2-oxoglutarate dehydrogenase E2 component (dihydrolipoamide succinyltransferase): PCNPT3_05045.
  Indole <=> L-Tryptophan. L-Serine + Indole <=> L-Tryptophan + H2O (R00674, EC 4.2.1.20). Catalysed by tryptophan synthase alpha chain: PCNPT3_03915; tryptophan synthase beta chain: PCNPT3_03920.
  S-Adenosyl-L-methionine <=> S-Adenosylmethioninamine. S-Adenosyl-L-methionine + H+ <=> S-Adenosylmethioninamine + CO2 (R00178, EC 4.1.1.50). Catalysed by S-adenosylmethionine decarboxylase: PCNPT3_11055.
  L-Arginine <=> L-Citrulline. L-Arginine + H2O <=> L-Citrulline + Ammonia (R00552, EC 3.5.3.6). Catalysed by arginine deiminase: PCNPT3_02430.
  Prephenate <=> 3-(4-Hydroxyphenyl)pyruvate. Prephenate + NAD+ <=> 3-(4-Hydroxyphenyl)pyruvate + CO2 + NADH + H+ (R01728, EC 1.3.1.12). Catalysed by chorismate mutase / prephenate dehydrogenase: tyrA.
  Isocitrate <=> Oxalosuccinate. Isocitrate + NADP+ <=> Oxalosuccinate + NADPH + H+ (R01899, EC 1.1.1.42). Catalysed by isocitrate dehydrogenase: PCNPT3_03225.
  Oxalosuccinate <=> 2-Oxoglutarate. Oxalosuccinate <=> 2-Oxoglutarate + CO2 (R00268, EC 1.1.1.42). Catalysed by isocitrate dehydrogenase: PCNPT3_03225.
  (S)-Malate <=> Fumarate. (S)-Malate <=> Fumarate + H2O (R01082, EC 4.2.1.2). Catalysed by fumarate hydratase, class I: PCNPT3_05955.
  D-Glucose 1-phosphate <=> alpha-D-Glucose 6-phosphate (R00959, EC 5.4.2.2). Catalysed by phosphoglucomutase: PCNPT3_03065.
  alpha-D-Glucose 6-phosphate <=> beta-D-Glucose 6-phosphate (R02739, EC 5.1.3.15, 5.3.1.9). Catalysed by glucose-6-phosphate 1-epimerase: PCNPT3_05285; glucose-6-phosphate isomerase: PCNPT3_02595.
  alpha-D-Glucose 6-phosphate <=> beta-D-Fructose 6-phosphate (R02740, EC 5.3.1.9). Catalysed by glucose-6-phosphate isomerase: PCNPT3_02595.
  alpha-D-Glucose 6-phosphate <=> D-Fructose 6-phosphate (R13199, EC 5.3.1.9). Catalysed by glucose-6-phosphate isomerase: PCNPT3_02595.
  D-Glucose 1-phosphate <=> D-Glucose 6-phosphate (R08639, EC 5.4.2.2). Catalysed by phosphoglucomutase: PCNPT3_03065.
  D-Glucose 6-phosphate <=> D-Glucose. ATP + D-Glucose <=> ADP + D-Glucose 6-phosphate (R00299, EC 2.7.1.2). Catalysed by glucokinase: glk (PCNPT3_05310).
  D-Glucose 6-phosphate <=> D-Fructose 6-phosphate (R00771, EC 5.3.1.9). Catalysed by glucose-6-phosphate isomerase: PCNPT3_02595.
  1D-myo-Inositol 3-phosphate <=> myo-Inositol. 1D-myo-Inositol 3-phosphate + H2O <=> myo-Inositol + Orthophosphate (R01187, EC 3.1.3.25). Catalysed by myo-inositol-1(or 4)-monophosphatase: PCNPT3_04235.
  Succinate <=> Succinyl-CoA. ATP + Succinate + CoA <=> ADP + Orthophosphate + Succinyl-CoA (R00405, EC 6.2.1.5). Catalysed by succinyl-CoA synthetase alpha subunit: PCNPT3_05055; succinyl-CoA synthetase beta subunit: PCNPT3_05050.
  Succinate <=> Fumarate. Quinone + Succinate <=> Hydroquinone + Fumarate (R02164, EC 1.3.5.1). Catalysed by succinate dehydrogenase flavoprotein subunit: sdhA (PCNPT3_05030); succinate dehydrogenase iron-sulfur subunit: PCNPT3_05035; succinate dehydrogenase cytochrome b subunit: PCNPT3_05020; succinate dehydrogenase membrane anchor subunit: PCNPT3_05025; succinate dehydrogenase flavoprotein subunit: PCNPT3_02030; succinate dehydrogenase iron-sulfur subunit: PCNPT3_02025; succinate dehydrogenase subunit C: PCNPT3_02020; succinate dehydrogenase subunit D: PCNPT3_02015.
  L-Threonine <=> 2-Oxobutanoate. L-Threonine <=> 2-Oxobutanoate + Ammonia (R00996, EC 4.3.1.19). Catalysed by threonine dehydratase: PCNPT3_07640.
  Fe-coproporphyrin III <=> Coproporphyrin III. Fe-coproporphyrin III + 2 H+ <=> Coproporphyrin III + Fe2+ (R11329, EC 4.99.1.9). Catalysed by protoporphyrin/coproporphyrin ferrochelatase: PCNPT3_09865.
  Aminofructose 6-phosphate <=> Iminoerythrose 4-phosphate. Aminofructose 6-phosphate + D-Ribose 5-phosphate <=> Iminoerythrose 4-phosphate + Sedoheptulose 7-phosphate (R06590, EC 2.2.1.1). Catalysed by transketolase: PCNPT3_02645, PCNPT3_10875.
  AMP <=> ADP. ATP + AMP <=> 2 ADP (R00127, EC 2.7.4.3). Catalysed by adenylate kinase: PCNPT3_09915.
  IMP <=> 1-(5'-Phosphoribosyl)-5-formamido-4-imidazolecarboxamide. IMP + H2O <=> 1-(5'-Phosphoribosyl)-5-formamido-4-imidazolecarboxamide (R01127, EC 3.5.4.10). Catalysed by phosphoribosylaminoimidazolecarboxamide formyltransferase / IMP cyclohydrolase: PCNPT3_01830.
  IMP <=> Xanthosine 5'-phosphate. IMP + NAD+ + H2O <=> Xanthosine 5'-phosphate + NADH + H+ (R01130, EC 1.1.1.205). Catalysed by IMP dehydrogenase: PCNPT3_10120.
  Xanthosine 5'-phosphate <=> Xanthine. Xanthosine 5'-phosphate + Diphosphate <=> Xanthine + 5-Phospho-alpha-D-ribose 1-diphosphate (R02142, EC 2.4.2.8). Catalysed by hypoxanthine phosphoribosyltransferase: PCNPT3_10895.
  Xanthosine 5'-phosphate <=> Xanthosine. Xanthosine 5'-phosphate + H2O <=> Xanthosine + Orthophosphate (R02719, EC 3.1.3.5). Catalysed by 5'/3'-nucleotidase: PCNPT3_10035.
  Xanthosine <=> Xanthine. Xanthosine + Orthophosphate <=> Xanthine + alpha-D-Ribose 1-phosphate (R02297, EC 2.4.2.1). Catalysed by purine-nucleoside phosphorylase: PCNPT3_11590; purine-nucleoside phosphorylase: PCNPT3_10980.
  L-Asparagine <=> L-Aspartate. ATP + L-Aspartate + Ammonia <=> AMP + Diphosphate + L-Asparagine (R00483, EC 6.3.1.1). Catalysed by aspartate--ammonia ligase: PCNPT3_09825.
  L-Asparagine <=> L-Aspartate. L-Asparagine + H2O <=> L-Aspartate + Ammonia (R00485, EC 3.5.1.1). Catalysed by L-asparaginase: ansA (PCNPT3_11810).
  L-Asparagine <=> L-Aspartate. ATP + L-Aspartate + L-Glutamine + H2O <=> AMP + Diphosphate + L-Asparagine + L-Glutamate (R00578, EC 6.3.5.4). Catalysed by asparagine synthase (glutamine-hydrolysing): asnB (PCNPT3_03280).
  Ethanol <=> Acetaldehyde. Ethanol + NAD+ <=> Acetaldehyde + NADH + H+ (R00754, EC 1.1.1.1). Catalysed by S-(hydroxymethyl)glutathione dehydrogenase / alcohol dehydrogenase: PCNPT3_03310; acetaldehyde dehydrogenase / alcohol dehydrogenase: PCNPT3_01945; alcohol dehydrogenase: PCNPT3_04145.
  5-Phosphoribosylamine <=> 5-Phospho-alpha-D-ribose 1-diphosphate. 5-Phosphoribosylamine + Diphosphate + L-Glutamate <=> L-Glutamine + 5-Phospho-alpha-D-ribose 1-diphosphate + H2O (R01072, EC 2.4.2.14). Catalysed by amidophosphoribosyltransferase: PCNPT3_06015.
  Butanoyl-CoA <=> Crotonoyl-CoA. Butanoyl-CoA + NAD+ <=> Crotonoyl-CoA + NADH + H+ (R01171, EC 1.3.1.44). Catalysed by enoyl-[acyl-carrier protein] reductase / trans-2-enoyl-CoA reductase (NAD+): PCNPT3_10710.
  alpha-D-Glucose <=> beta-D-Glucose (R01602, EC 5.1.3.3). Catalysed by aldose 1-epimerase: PCNPT3_05735.
  beta-D-Glucose <=> beta-D-Glucose 6-phosphate. ATP + beta-D-Glucose <=> ADP + beta-D-Glucose 6-phosphate (R01600, EC 2.7.1.2). Catalysed by glucokinase: glk.
  alpha-D-Glucose <=> alpha-D-Glucose 6-phosphate. ATP + alpha-D-Glucose <=> ADP + alpha-D-Glucose 6-phosphate (R01786, EC 2.7.1.2). Catalysed by glucokinase: glk.
  (S)-3-Hydroxybutanoyl-CoA <=> Acetoacetyl-CoA. (S)-3-Hydroxybutanoyl-CoA + NAD+ <=> Acetoacetyl-CoA + NADH + H+ (R01975, EC 1.1.1.35). Catalysed by 3-hydroxyacyl-CoA dehydrogenase / enoyl-CoA hydratase / 3-hydroxybutyryl-CoA epimerase: PCNPT3_06870.
  (S)-3-Hydroxybutanoyl-CoA <=> Crotonoyl-CoA. (S)-3-Hydroxybutanoyl-CoA <=> Crotonoyl-CoA + H2O (R03026, EC 4.2.1.17). Catalysed by 3-hydroxyacyl-CoA dehydrogenase / enoyl-CoA hydratase / 3-hydroxybutyryl-CoA epimerase: PCNPT3_06870.
  5-Phosphoribosylamine <=> 5'-Phosphoribosylglycinamide. ATP + 5-Phosphoribosylamine + Glycine <=> ADP + Orthophosphate + 5'-Phosphoribosylglycinamide (R04144, EC 6.3.4.13). Catalysed by phosphoribosylamine---glycine ligase: PCNPT3_01835.
  5'-Phosphoribosylglycinamide <=> 5'-Phosphoribosyl-N-formylglycinamide. 10-Formyltetrahydrofolate + 5'-Phosphoribosylglycinamide <=> Tetrahydrofolate + 5'-Phosphoribosyl-N-formylglycinamide (R04325, EC 2.1.2.2). Catalysed by phosphoribosylglycinamide formyltransferase 1: PCNPT3_03975.
  5'-Phosphoribosyl-N-formylglycinamide <=> 2-(Formamido)-N1-(5'-phosphoribosyl)acetamidine. ATP + 5'-Phosphoribosyl-N-formylglycinamide + L-Glutamine + H2O <=> ADP + Orthophosphate + 2-(Formamido)-N1-(5'-phosphoribosyl)acetamidine + L-Glutamate (R04463, EC 6.3.5.3). Catalysed by phosphoribosylformylglycinamidine synthase: PCNPT3_01545.
  2-(Formamido)-N1-(5'-phosphoribosyl)acetamidine <=> Aminoimidazole ribotide. ATP + 2-(Formamido)-N1-(5'-phosphoribosyl)acetamidine <=> ADP + Orthophosphate + Aminoimidazole ribotide (R04208, EC 6.3.3.1). Catalysed by phosphoribosylformylglycinamidine cyclo-ligase: PCNPT3_03980.
  5-Carboxyamino-1-(5-phospho-D-ribosyl)imidazole <=> 1-(5-Phospho-D-ribosyl)-5-amino-4-imidazolecarboxylate (R07405, EC 5.4.99.18). Catalysed by 5-(carboxyamino)imidazole ribonucleotide mutase: PCNPT3_00660.
  1-(5-Phospho-D-ribosyl)-5-amino-4-imidazolecarboxylate <=> 1-(5'-Phosphoribosyl)-5-amino-4-(N-succinocarboxamide)-imidazole. ATP + 1-(5-Phospho-D-ribosyl)-5-amino-4-imidazolecarboxylate + L-Aspartate <=> ADP + Orthophosphate + 1-(5'-Phosphoribosyl)-5-amino-4-(N-succinocarboxamide)-imidazole (R04591, EC 6.3.2.6). Catalysed by phosphoribosylaminoimidazole-succinocarboxamide synthase: PCNPT3_06305.
  1-(5'-Phosphoribosyl)-5-amino-4-(N-succinocarboxamide)-imidazole <=> 1-(5'-Phosphoribosyl)-5-amino-4-imidazolecarboxamide. 1-(5'-Phosphoribosyl)-5-amino-4-(N-succinocarboxamide)-imidazole <=> Fumarate + 1-(5'-Phosphoribosyl)-5-amino-4-imidazolecarboxamide (R04559, EC 4.3.2.2). Catalysed by adenylosuccinate lyase: PCNPT3_09845.
  1-(5'-Phosphoribosyl)-5-amino-4-imidazolecarboxamide <=> 1-(5'-Phosphoribosyl)-5-formamido-4-imidazolecarboxamide. 10-Formyltetrahydrofolate + 1-(5'-Phosphoribosyl)-5-amino-4-imidazolecarboxamide <=> Tetrahydrofolate + 1-(5'-Phosphoribosyl)-5-formamido-4-imidazolecarboxamide (R04560, EC 2.1.2.3). Catalysed by phosphoribosylaminoimidazolecarboxamide formyltransferase / IMP cyclohydrolase: PCNPT3_01830.
  5'-Phosphoribosylglycinamide <=> 5'-Phosphoribosyl-N-formylglycinamide. Formate + ATP + 5'-Phosphoribosylglycinamide <=> ADP + Orthophosphate + 5'-Phosphoribosyl-N-formylglycinamide (R06974, EC 6.3.1.21). Catalysed by phosphoribosylglycinamide formyltransferase 2: PCNPT3_05700.
  (2S,3S)-3-Hydroxy-2-methylbutanoyl-CoA <=> 2-Methylacetoacetyl-CoA. (2S,3S)-3-Hydroxy-2-methylbutanoyl-CoA + NAD+ <=> 2-Methylacetoacetyl-CoA + NADH + H+ (R04203, EC 1.1.1.35). Catalysed by 3-hydroxyacyl-CoA dehydrogenase / enoyl-CoA hydratase / 3-hydroxybutyryl-CoA epimerase: PCNPT3_06870.
  (2S,3S)-3-Hydroxy-2-methylbutanoyl-CoA <=> 2-Methylbut-2-enoyl-CoA. (2S,3S)-3-Hydroxy-2-methylbutanoyl-CoA <=> 2-Methylbut-2-enoyl-CoA + H2O (R04204, EC 4.2.1.17). Catalysed by 3-hydroxyacyl-CoA dehydrogenase / enoyl-CoA hydratase / 3-hydroxybutyryl-CoA epimerase: PCNPT3_06870.
  2-Octaprenyl-6-methoxy-1,4-benzoquinone <=> 2-Octaprenyl-3-methyl-6-methoxy-1,4-benzoquinone. 2-Octaprenyl-6-methoxy-1,4-benzoquinone + S-Adenosyl-L-methionine <=> 2-Octaprenyl-3-methyl-6-methoxy-1,4-benzoquinone + S-Adenosyl-L-homocysteine (R04990). Catalysed by demethylmenaquinone methyltransferase / 2-methoxy-6-polyprenyl-1,4-benzoquinol methylase: PCNPT3_02590.
  2-Octaprenyl-3-methyl-5-hydroxy-6-methoxy-1,4-benzoquinone <=> Ubiquinone-8. 2-Octaprenyl-3-methyl-5-hydroxy-6-methoxy-1,4-benzoquinone + S-Adenosyl-L-methionine <=> Ubiquinone-8 + S-Adenosyl-L-homocysteine (R05614, EC 2.1.1.64). Catalysed by 2-polyprenyl-6-hydroxyphenyl methylase / 3-demethylubiquinone-9 3-methyltransferase: PCNPT3_03325.
  UDP-glucose <=> D-Glucose 1-phosphate. UTP + D-Glucose 1-phosphate <=> Diphosphate + UDP-glucose (R00289, EC 2.7.7.9). Catalysed by UTP--glucose-1-phosphate uridylyltransferase: PCNPT3_03960.
  Enzyme N6-(dihydrolipoyl)lysine + NAD+ <=> Enzyme N6-(lipoyl)lysine + NADH + H+ (R07618, EC 1.8.1.4). Catalysed by dihydrolipoyl dehydrogenase: PCNPT3_01445, PCNPT3_03215.

Other genes on the map:
  PCNPT3_02635: thiosulfate:cyanide sulfurtransferase [K02439; EC 2.8.1.1]
  PCNPT3_04065: fatty acid/phospholipid synthesis protein PlsX [K03621; EC 2.3.1.274]
  PCNPT3_06420: lipid carrier protein [K24843]

Name of this pathway: Biosynthesis of secondary metabolites - Psychromonas sp. CNPT3
KEGG pathway psy01110

Modules complete in this genome:
  Cysteine biosynthesis, serine => cysteine (M00021)
  Shikimate pathway, phosphoenolpyruvate + erythrose-4P => chorismate (M00022)
  Tryptophan biosynthesis, chorismate => tryptophan (M00023)
  Phenylalanine biosynthesis, chorismate => phenylpyruvate => phenylalanine (M00024)
  Histidine biosynthesis, PRPP => histidine (M00026)
  Menaquinone biosynthesis, chorismate (+ polyprenyl-PP) => menaquinol (M00116)
  Ubiquinone biosynthesis, prokaryotes, chorismate (+ polyprenyl-PP) => ubiquinol (M00117)
  Threonine biosynthesis, aspartate => homoserine => threonine (M00018)
  Heme biosynthesis, plants and bacteria, glutamate => heme (M00121)
  Leucine biosynthesis, 2-oxoisovalerate => 2-oxoisocaproate (M00432)
  Siroheme biosynthesis, glutamyl-tRNA => siroheme (M00846)
  Ubiquinone biosynthesis, O2-independent, prokaryotes, chorismate (+ polyprenyl-PP) => ubiquinol (M00989)

Related pathways:
  Glycolysis / Gluconeogenesis; Citrate cycle (TCA cycle); Pentose phosphate pathway; Ascorbate and aldarate metabolism; Ubiquinone and other terpenoid-quinone biosynthesis; Arginine biosynthesis; Purine metabolism; Alanine, aspartate and glutamate metabolism; Glycine, serine and threonine metabolism; Monobactam biosynthesis; Cysteine and methionine metabolism; Valine, leucine and isoleucine degradation; Valine, leucine and isoleucine biosynthesis; Lysine biosynthesis; Carbapenem biosynthesis; Histidine metabolism; Tryptophan metabolism; Phenylalanine, tyrosine and tryptophan biosynthesis; Novobiocin biosynthesis; Phosphonate and phosphinate metabolism; Cyanoamino acid metabolism; Starch and sucrose metabolism; Streptomycin biosynthesis; Glycerophospholipid metabolism; alpha-Linolenic acid metabolism; Glyoxylate and dicarboxylate metabolism; Butanoate metabolism; Riboflavin metabolism; Pantothenate and CoA biosynthesis; Porphyrin metabolism; Terpenoid backbone biosynthesis; Biosynthesis of various plant secondary metabolites
